Reactions with no subsystem in Komagataella phaffii GS115 (part 61 of 115)
Subsystem of modelPP_Insulin (edkerk/pcSecYeastSpecies), a genome-scale metabolic model of Komagataella phaffii GS115. It holds 18082 reactions and 849 genes.

12465. PAS_chr2-2_0125_OG_M1_COPII_TransM_ERGL1B_sec_Sec12p_Sar1p_Shl23p_Lst1p_Bet1p_Bos1p_complex Pre budding complex forming for soluble proteins
   H2O + GTP + PAS_chr2-2_0125_OG_M1 → Phosphate + H+ + GDP + PAS_chr2-2_0125_OG_M1_COP_coated  (endoplasmic reticulum)

12466. PAS_chr2-2_0137 folding into c
   PAS_chr2-2_0137_peptide → PAS_chr2-2_0137_folding  (cytoplasm)

12467. PAS_chr2-2_0137 Misfolding
   PAS_chr2-2_0137_folding → PAS_chr2-2_0137_misfolding  (cytoplasm)

12468. PAS_chr2-2_0137 Misfolding
   PAS_chr2-2_0137_misfolding → PAS_chr2-2_0137_subunit  (cytoplasm)

12469. r_PAS_chr2-2_0137_subunit_degradation
   651 H2O + 651 ATP + PAS_chr2-2_0137_subunit → 651 H+ + 651 Phosphate + 13 L-Glutamine + 33 L-Glutamate + 651 ADP + 5 L-Methionine + 43 L-Serine + 34 L-Alanine + 29 L-Aspartate + 33 Glycine + 29 L-Asparagine + 15 L-Arginine + 4 L-Tryptophan + 16 L-Phenylalanine + 46 L-Lysine + 13 L-Tyrosine + 33 L-Threonine + L-Cysteine + 48 L-Leucine + 7 L-Histidine + 34 L-Valine + 23 L-Proline + 43 L-Isoleucine  (cytoplasm)

12470. PAS_chr2-2_0142 folding into c
   PAS_chr2-2_0142_peptide → PAS_chr2-2_0142_folding  (cytoplasm)

12471. PAS_chr2-2_0142 Misfolding
   PAS_chr2-2_0142_folding → PAS_chr2-2_0142_misfolding  (cytoplasm)

12472. PAS_chr2-2_0142 Misfolding
   PAS_chr2-2_0142_misfolding → PAS_chr2-2_0142_subunit  (cytoplasm)

12473. r_PAS_chr2-2_0142_subunit_degradation
   2879 H2O + 2879 ATP + PAS_chr2-2_0142_subunit → 2879 H+ + 2879 Phosphate + 85 L-Glutamine + 140 L-Glutamate + 2879 ADP + 41 L-Methionine + 194 L-Serine + 171 L-Alanine + 121 L-Aspartate + 131 Glycine + 92 L-Asparagine + 102 L-Arginine + 12 L-Tryptophan + 91 L-Phenylalanine + 121 L-Lysine + 86 L-Tyrosine + 126 L-Threonine + 26 L-Cysteine + 200 L-Leucine + 41 L-Histidine + 185 L-Valine + 104 L-Proline + 147 L-Isoleucine  (cytoplasm)

12474. PAS_chr2-2_0145 folding into c
   PAS_chr2-2_0145_peptide → PAS_chr2-2_0145_folding  (cytoplasm)

12475. PAS_chr2-2_0145 Misfolding
   PAS_chr2-2_0145_folding → PAS_chr2-2_0145_misfolding  (cytoplasm)

12476. PAS_chr2-2_0145 Misfolding
   PAS_chr2-2_0145_misfolding → PAS_chr2-2_0145_subunit  (cytoplasm)

12477. r_PAS_chr2-2_0145_subunit_degradation
   783 H2O + 783 ATP + PAS_chr2-2_0145_subunit → 783 H+ + 783 Phosphate + 26 L-Glutamine + 35 L-Glutamate + 783 ADP + 13 L-Methionine + 45 L-Serine + 26 L-Alanine + 45 L-Aspartate + 31 Glycine + 36 L-Asparagine + 29 L-Arginine + 14 L-Tryptophan + 32 L-Phenylalanine + 35 L-Lysine + 18 L-Tyrosine + 35 L-Threonine + 13 L-Cysteine + 54 L-Leucine + 12 L-Histidine + 38 L-Valine + 28 L-Proline + 39 L-Isoleucine  (cytoplasm)

12478. PAS_chr2-2_0159 folding into c
   PAS_chr2-2_0159_peptide → PAS_chr2-2_0159_folding  (cytoplasm)

12479. PAS_chr2-2_0159 Misfolding
   PAS_chr2-2_0159_folding → PAS_chr2-2_0159_misfolding  (cytoplasm)

12480. PAS_chr2-2_0159 Misfolding
   PAS_chr2-2_0159_misfolding → PAS_chr2-2_0159_subunit  (cytoplasm)

12481. r_PAS_chr2-2_0159_subunit_degradation
   582 H2O + 582 ATP + PAS_chr2-2_0159_subunit → 582 H+ + 582 Phosphate + 15 L-Glutamine + 40 L-Glutamate + 582 ADP + 9 L-Methionine + 24 L-Serine + 27 L-Alanine + 38 L-Aspartate + 35 Glycine + 26 L-Asparagine + 19 L-Arginine + L-Tryptophan + 12 L-Phenylalanine + 43 L-Lysine + 19 L-Tyrosine + 20 L-Threonine + 5 L-Cysteine + 32 L-Leucine + 10 L-Histidine + 35 L-Valine + 15 L-Proline + 24 L-Isoleucine  (cytoplasm)

12482. PAS_chr2-2_0160_Post_translation_PSTA_sec_RAC_complex
   PAS_chr2-2_0160_peptide → PAS_chr2-2_0160_translocate_1  (cytoplasm)

12483. PAS_chr2-2_0160_Post_translation_PSTA_sec_Ssa1_Ydj1_Snl1_complex
   H2O + ATP + PAS_chr2-2_0160_translocate_1 → H+ + Phosphate + ADP + PAS_chr2-2_0160_translocate_2  (cytoplasm)

12484. PAS_chr2-2_0160_Post_translation_PSTA_sec_SEC61SEC63C_complex
   PAS_chr2-2_0160_translocate_2 → PAS_chr2-2_0160_translocate_3  (cytoplasm)

12485. PAS_chr2-2_0162 folding into c
   PAS_chr2-2_0162_peptide → PAS_chr2-2_0162_folding  (cytoplasm)

12486. PAS_chr2-2_0162 Misfolding
   PAS_chr2-2_0162_folding → PAS_chr2-2_0162_misfolding  (cytoplasm)

12487. PAS_chr2-2_0162 Misfolding
   PAS_chr2-2_0162_misfolding → PAS_chr2-2_0162_subunit  (cytoplasm)

12488. r_PAS_chr2-2_0162_subunit_degradation
   452 H2O + 452 ATP + PAS_chr2-2_0162_subunit → 452 H+ + 452 Phosphate + 15 L-Glutamine + 20 L-Glutamate + 452 ADP + 3 L-Methionine + 16 L-Serine + 38 L-Alanine + 23 L-Aspartate + 26 Glycine + 17 L-Asparagine + 5 L-Arginine + 2 L-Tryptophan + 17 L-Phenylalanine + 29 L-Lysine + 14 L-Tyrosine + 12 L-Threonine + 3 L-Cysteine + 31 L-Leucine + 8 L-Histidine + 30 L-Valine + 20 L-Proline + 20 L-Isoleucine  (cytoplasm)

12489. PAS_chr2-2_0169_Post_translation_PSTA_sec_RAC_complex
   PAS_chr2-2_0169_peptide → PAS_chr2-2_0169_translocate_1  (cytoplasm)

12490. PAS_chr2-2_0169_Post_translation_PSTA_sec_Ssa1_Ydj1_Snl1_complex
   H2O + ATP + PAS_chr2-2_0169_translocate_1 → H+ + Phosphate + ADP + PAS_chr2-2_0169_translocate_2  (cytoplasm)

12491. PAS_chr2-2_0169_Post_translation_PSTA_sec_SEC61SEC63C_complex
   PAS_chr2-2_0169_translocate_2 → PAS_chr2-2_0169_translocate_3  (cytoplasm)

12492. PAS_chr2-2_0174 folding into c
   PAS_chr2-2_0174_peptide → PAS_chr2-2_0174_folding  (cytoplasm)

12493. PAS_chr2-2_0174 Misfolding
   PAS_chr2-2_0174_folding → PAS_chr2-2_0174_misfolding  (cytoplasm)

12494. PAS_chr2-2_0174 Misfolding
   PAS_chr2-2_0174_misfolding → PAS_chr2-2_0174_subunit  (cytoplasm)

12495. r_PAS_chr2-2_0174_subunit_degradation
   547 H2O + 547 ATP + PAS_chr2-2_0174_subunit → 547 H+ + 547 Phosphate + 15 L-Glutamine + 12 L-Glutamate + 547 ADP + 8 L-Methionine + 44 L-Serine + 30 L-Alanine + 30 L-Aspartate + 24 Glycine + 26 L-Asparagine + 16 L-Arginine + 2 L-Tryptophan + 12 L-Phenylalanine + 21 L-Lysine + 12 L-Tyrosine + 37 L-Threonine + 4 L-Cysteine + 37 L-Leucine + 8 L-Histidine + 33 L-Valine + 21 L-Proline + 30 L-Isoleucine  (cytoplasm)

12496. PAS_chr2-2_0177 folding into c
   PAS_chr2-2_0177_peptide → PAS_chr2-2_0177_folding  (cytoplasm)

12497. PAS_chr2-2_0177 Misfolding
   PAS_chr2-2_0177_folding → PAS_chr2-2_0177_misfolding  (cytoplasm)

12498. PAS_chr2-2_0177 Misfolding
   PAS_chr2-2_0177_misfolding → PAS_chr2-2_0177_subunit  (cytoplasm)

12499. r_PAS_chr2-2_0177_subunit_degradation
   314 H2O + 314 ATP + PAS_chr2-2_0177_subunit → 314 H+ + 314 Phosphate + 12 L-Glutamine + 18 L-Glutamate + 314 ADP + 3 L-Methionine + 10 L-Serine + 18 L-Alanine + 13 L-Aspartate + 18 Glycine + 11 L-Asparagine + 15 L-Arginine + 5 L-Tryptophan + 6 L-Phenylalanine + 15 L-Lysine + 5 L-Tyrosine + 13 L-Threonine + 4 L-Cysteine + 21 L-Leucine + 11 L-Histidine + 15 L-Valine + 13 L-Proline + 17 L-Isoleucine  (cytoplasm)

12500. PAS_chr2-2_0182 folding into c
   PAS_chr2-2_0182_peptide → PAS_chr2-2_0182_folding  (cytoplasm)

12501. PAS_chr2-2_0182 Misfolding
   PAS_chr2-2_0182_folding → PAS_chr2-2_0182_misfolding  (cytoplasm)

12502. PAS_chr2-2_0182 Misfolding
   PAS_chr2-2_0182_misfolding → PAS_chr2-2_0182_subunit  (cytoplasm)

12503. r_PAS_chr2-2_0182_subunit_degradation
   774 H2O + 774 ATP + PAS_chr2-2_0182_subunit → 774 H+ + 774 Phosphate + 25 L-Glutamine + 36 L-Glutamate + 774 ADP + 9 L-Methionine + 40 L-Serine + 33 L-Alanine + 42 L-Aspartate + 40 Glycine + 40 L-Asparagine + 18 L-Arginine + 12 L-Tryptophan + 26 L-Phenylalanine + 37 L-Lysine + 27 L-Tyrosine + 37 L-Threonine + 7 L-Cysteine + 55 L-Leucine + 10 L-Histidine + 31 L-Valine + 27 L-Proline + 45 L-Isoleucine  (cytoplasm)

12504. PAS_chr2-2_0193_Post_translation_PSTA_sec_RAC_complex
   PAS_chr2-2_0193_peptide → PAS_chr2-2_0193_translocate_1  (cytoplasm)

12505. PAS_chr2-2_0193_Post_translation_PSTA_sec_Ssa1_Ydj1_Snl1_complex
   H2O + ATP + PAS_chr2-2_0193_translocate_1 → H+ + Phosphate + ADP + PAS_chr2-2_0193_translocate_2  (cytoplasm)

12506. PAS_chr2-2_0193_Post_translation_PSTA_sec_SEC61SEC63C_complex
   PAS_chr2-2_0193_translocate_2 → PAS_chr2-2_0193_translocate_3  (cytoplasm)

12507. PAS_chr2-2_0193_ERNG_NG_OSTC_complex ER N-glycosylation
   2 (Glc)3(GlcNAc)2(Man)9(PP-Dol)1 + PAS_chr2-2_0193 → 2 Dolichyl phosphate + PAS_chr2-2_0193_G3M9  (endoplasmic reticulum)

12508. PAS_chr2-2_0193_ERNG_FLI_NG_Cwh41p_complex ER Glycan trimming I
   2 H2O + PAS_chr2-2_0193_G3M9 → 2 D-Glucose + PAS_chr2-2_0193_G2M9  (endoplasmic reticulum)

12509. PAS_chr2-2_0193_ERNG_FLII_NG_Rot2p_complex ER Glycan trimming II
   2 H2O + PAS_chr2-2_0193_G2M9 → 2 D-Glucose + PAS_chr2-2_0193_G1M9  (endoplasmic reticulum)

12510. PAS_chr2-2_0193_ERNG_FLIII_NG_Rot2p_complex ER Glycan trimming III
   2 H2O + PAS_chr2-2_0193_G1M9 → 2 D-Glucose + PAS_chr2-2_0193_M9  (endoplasmic reticulum)

12511. PAS_chr2-2_0193_ERNG_FLIV_NG_Mns1p_complex ER demanosylation I
   2 H2O + PAS_chr2-2_0193_M9 → 2 D-Mannose + PAS_chr2-2_0193_M8  (endoplasmic reticulum)

12512. PAS_chr2-2_0193_M8_COPII_TransM_ERGL1B_sec_Sec12p_Sar1p_Sec23p_Sec24p_Bet1p_Bos1p_complex Pre budding complex forming for soluble proteins
   H2O + GTP + PAS_chr2-2_0193_M8 → Phosphate + H+ + GDP + PAS_chr2-2_0193_M8_COP_coated  (endoplasmic reticulum)

12513. PAS_chr2-2_0193_M8_COPII_TransM_ERGL1B_sec_Sec12p_Sar1p_Shl23p_Lst1p_Bet1p_Bos1p_complex Pre budding complex forming for soluble proteins
   H2O + GTP + PAS_chr2-2_0193_M8 → Phosphate + H+ + GDP + PAS_chr2-2_0193_M8_COP_coated  (endoplasmic reticulum)

12514. PAS chr2-2 0193 M9 ERAD misfold sec Kar2p complex
   9 ATP + 9 H2O + PAS_chr2-2_0193_M9 → 9 ADP + 9 Phosphate + 9 H+ + PAS_chr2-2_0193_M9_misf  (endoplasmic reticulum)

12515. PAS chr2-2 0193 M9 ERAD2B
   PAS_chr2-2_0193_M9_misf → PAS_chr2-2_0193_M9_misf_G1  (endoplasmic reticulum)

12516. PAS_chr2-2_0193_M9_ER demanosylation_s_ERAD3A_sec_Mns1p_complex
   2 H2O + PAS_chr2-2_0193_M9_misf_G1 → 2 D-Mannose + PAS_chr2-2_0193_M9_misf_G2  (endoplasmic reticulum)

12517. PAS_chr2-2_0193_M9_ERNG_FL_NG_Htm1p_Pdi1P complex ER demanosylation
   2 H2O + PAS_chr2-2_0193_M9_misf_G2 → 2 D-Mannose + PAS_chr2-2_0193_M9_misf_G3  (endoplasmic reticulum)

12518. PAS chr2-2 0193 M9 GPImisfoldII
   PAS_chr2-2_0193_M9_misf_G3 → PAS_chr2-2_0193_M9_misf_G4  (endoplasmic reticulum)

12519. PAS chr2-2 0193 M9 sec Ubc6p Ubc7p Hrd1p Hrd3p Der1p complex
   PAS_chr2-2_0193_M9_misf_G4 → PAS_chr2-2_0193_M9_misf_G5  (endoplasmic reticulum)

12520. PAS chr2-2 0193 M9 ERADM2 sec Ubc6p Ubc7p Doa10p complex
   PAS_chr2-2_0193_M9_misf_G4 → PAS_chr2-2_0193_M9_misf_G5  (endoplasmic reticulum)

12521. PAS chr2-2 0193 M9 cycle accumulation
   PAS_chr2-2_0193_M9_misf → PAS_chr2-2_0193_M9_misf2  (endoplasmic reticulum)

12522. PAS chr2-2 0193 M9 cycle accumulation sec acc kar2p complex
   90 ATP + 90 H2O + PAS_chr2-2_0193_M9_misf2 → 90 ADP + 90 Phosphate + 90 H+ + PAS_chr2-2_0193_M9_misfolding_acc  (endoplasmic reticulum)

12523. PAS_chr2-2_0201_Post_translation_PSTA_sec_RAC_complex
   PAS_chr2-2_0201_peptide → PAS_chr2-2_0201_translocate_1  (cytoplasm)

12524. PAS_chr2-2_0201_Post_translation_PSTA_sec_Ssa1_Ydj1_Snl1_complex
   H2O + ATP + PAS_chr2-2_0201_translocate_1 → H+ + Phosphate + ADP + PAS_chr2-2_0201_translocate_2  (cytoplasm)

12525. PAS_chr2-2_0201_Post_translation_PSTA_sec_SEC61SEC63C_complex
   PAS_chr2-2_0201_translocate_2 → PAS_chr2-2_0201_translocate_3  (cytoplasm)

12526. PAS_chr2-2_0201_ERNG_NG_OSTC_complex ER N-glycosylation
   2 (Glc)3(GlcNAc)2(Man)9(PP-Dol)1 + PAS_chr2-2_0201 → 2 Dolichyl phosphate + PAS_chr2-2_0201_G3M9  (endoplasmic reticulum)

12527. PAS_chr2-2_0201_ERNG_FLI_NG_Cwh41p_complex ER Glycan trimming I
   2 H2O + PAS_chr2-2_0201_G3M9 → 2 D-Glucose + PAS_chr2-2_0201_G2M9  (endoplasmic reticulum)

12528. PAS_chr2-2_0201_ERNG_FLII_NG_Rot2p_complex ER Glycan trimming II
   2 H2O + PAS_chr2-2_0201_G2M9 → 2 D-Glucose + PAS_chr2-2_0201_G1M9  (endoplasmic reticulum)

12529. PAS_chr2-2_0201_ERNG_FLIII_NG_Rot2p_complex ER Glycan trimming III
   2 H2O + PAS_chr2-2_0201_G1M9 → 2 D-Glucose + PAS_chr2-2_0201_M9  (endoplasmic reticulum)

12530. PAS_chr2-2_0201_ERNG_FLIV_NG_Mns1p_complex ER demanosylation I
   2 H2O + PAS_chr2-2_0201_M9 → 2 D-Mannose + PAS_chr2-2_0201_M8  (endoplasmic reticulum)

12531. PAS_chr2-2_0201_M8_COPII_TransM_ERGL1B_sec_Sec12p_Sar1p_Sec23p_Sec24p_Bet1p_Bos1p_complex Pre budding complex forming for soluble proteins
   H2O + GTP + PAS_chr2-2_0201_M8 → Phosphate + H+ + GDP + PAS_chr2-2_0201_M8_COP_coated  (endoplasmic reticulum)

12532. PAS_chr2-2_0201_M8_COPII_TransM_ERGL1B_sec_Sec12p_Sar1p_Shl23p_Lst1p_Bet1p_Bos1p_complex Pre budding complex forming for soluble proteins
   H2O + GTP + PAS_chr2-2_0201_M8 → Phosphate + H+ + GDP + PAS_chr2-2_0201_M8_COP_coated  (endoplasmic reticulum)

12533. PAS chr2-2 0201 M9 ERAD misfold sec Kar2p complex
   13 ATP + 13 H2O + PAS_chr2-2_0201_M9 → 13 ADP + 13 Phosphate + 13 H+ + PAS_chr2-2_0201_M9_misf  (endoplasmic reticulum)

12534. PAS chr2-2 0201 M9 ERAD2B
   PAS_chr2-2_0201_M9_misf → PAS_chr2-2_0201_M9_misf_G1  (endoplasmic reticulum)

12535. PAS_chr2-2_0201_M9_ER demanosylation_s_ERAD3A_sec_Mns1p_complex
   2 H2O + PAS_chr2-2_0201_M9_misf_G1 → 2 D-Mannose + PAS_chr2-2_0201_M9_misf_G2  (endoplasmic reticulum)

12536. PAS_chr2-2_0201_M9_ERNG_FL_NG_Htm1p_Pdi1P complex ER demanosylation
   2 H2O + PAS_chr2-2_0201_M9_misf_G2 → 2 D-Mannose + PAS_chr2-2_0201_M9_misf_G3  (endoplasmic reticulum)

12537. PAS chr2-2 0201 M9 GPImisfoldII
   PAS_chr2-2_0201_M9_misf_G3 → PAS_chr2-2_0201_M9_misf_G4  (endoplasmic reticulum)

12538. PAS_chr2-2_0201_M9_Survaliancecplx formation of misfoled protein_Yos9p_Hrd3p_Hrd1p_Usa1p_Der1p
   PAS_chr2-2_0201_M9_misf_G4 → PAS_chr2-2_0201_M9_misf_G5  (endoplasmic reticulum)

12539. PAS chr2-2 0201 M9 cycle accumulation
   PAS_chr2-2_0201_M9_misf → PAS_chr2-2_0201_M9_misf2  (endoplasmic reticulum)

12540. PAS chr2-2 0201 M9 cycle accumulation sec acc kar2p complex
   130 ATP + 130 H2O + PAS_chr2-2_0201_M9_misf2 → 130 ADP + 130 Phosphate + 130 H+ + PAS_chr2-2_0201_M9_misfolding_acc  (endoplasmic reticulum)

12541. PAS_chr2-2_0204 folding into c
   PAS_chr2-2_0204_peptide → PAS_chr2-2_0204_folding  (cytoplasm)

12542. PAS_chr2-2_0204 Misfolding
   PAS_chr2-2_0204_folding → PAS_chr2-2_0204_misfolding  (cytoplasm)

12543. PAS_chr2-2_0204 Misfolding
   PAS_chr2-2_0204_misfolding → PAS_chr2-2_0204_subunit  (cytoplasm)

12544. r_PAS_chr2-2_0204_subunit_degradation
   452 H2O + 452 ATP + PAS_chr2-2_0204_subunit → 452 H+ + 452 Phosphate + 12 L-Glutamine + 27 L-Glutamate + 452 ADP + 7 L-Methionine + 26 L-Serine + 21 L-Alanine + 13 L-Aspartate + 14 Glycine + 22 L-Asparagine + 18 L-Arginine + 3 L-Tryptophan + 19 L-Phenylalanine + 18 L-Lysine + 12 L-Tyrosine + 23 L-Threonine + 2 L-Cysteine + 35 L-Leucine + 12 L-Histidine + 25 L-Valine + 20 L-Proline + 20 L-Isoleucine  (cytoplasm)

12545. PAS_chr2-2_0219 folding into c
   PAS_chr2-2_0219_peptide → PAS_chr2-2_0219_folding  (cytoplasm)

12546. PAS_chr2-2_0219 Misfolding
   PAS_chr2-2_0219_folding → PAS_chr2-2_0219_misfolding  (cytoplasm)

12547. PAS_chr2-2_0219 Misfolding
   PAS_chr2-2_0219_misfolding → PAS_chr2-2_0219_subunit  (cytoplasm)

12548. r_PAS_chr2-2_0219_subunit_degradation
   241 H2O + 241 ATP + PAS_chr2-2_0219_subunit → 241 H+ + 241 Phosphate + 3 L-Glutamine + 19 L-Glutamate + 241 ADP + 3 L-Methionine + 15 L-Serine + 14 L-Alanine + 9 L-Aspartate + 12 Glycine + 9 L-Asparagine + 11 L-Arginine + L-Tryptophan + 10 L-Phenylalanine + 15 L-Lysine + 6 L-Tyrosine + 11 L-Threonine + 2 L-Cysteine + 16 L-Leucine + 2 L-Histidine + 12 L-Valine + 7 L-Proline + 10 L-Isoleucine  (cytoplasm)

12549. PAS_chr2-2_0220_Post_translation_PSTA_sec_RAC_complex
   PAS_chr2-2_0220_peptide → PAS_chr2-2_0220_translocate_1  (cytoplasm)

12550. PAS_chr2-2_0220_Post_translation_PSTA_sec_Ssa1_Ydj1_Snl1_complex
   H2O + ATP + PAS_chr2-2_0220_translocate_1 → H+ + Phosphate + ADP + PAS_chr2-2_0220_translocate_2  (cytoplasm)

12551. PAS_chr2-2_0220_Post_translation_PSTA_sec_SEC61SEC63C_complex
   PAS_chr2-2_0220_translocate_2 → PAS_chr2-2_0220_translocate_3  (cytoplasm)

12552. PAS_chr2-2_0220_OG_EROG_Pmt2p_Pmt5p_Pmt1p_Pmt6p_Pmt4p_complex ER O-glycosylation
   Dolichyl phosphate D-mannose + PAS_chr2-2_0220 → Dolichyl phosphate + PAS_chr2-2_0220_OG_M1  (endoplasmic reticulum)

12553. PAS chr2-2 0220 OG M1 ERAD misfold sec Kar2p complex
   5 ATP + 5 H2O + PAS_chr2-2_0220_OG_M1 → 5 ADP + 5 Phosphate + 5 H+ + PAS_chr2-2_0220_OG_M1_misf  (endoplasmic reticulum)

12554. PAS chr2-2 0220 OG M1 ERAD2B
   PAS_chr2-2_0220_OG_M1_misf → PAS_chr2-2_0220_OG_M1_misf_G1  (endoplasmic reticulum)

12555. PAS_chr2-2_0220_OG_M1_ER no real function3
   PAS_chr2-2_0220_OG_M1_misf_G1 → PAS_chr2-2_0220_OG_M1_misf_G2  (endoplasmic reticulum)

12556. PAS_chr2-2_0220_OG_M1_ER no real function4
   PAS_chr2-2_0220_OG_M1_misf_G2 → PAS_chr2-2_0220_OG_M1_misf_G3  (endoplasmic reticulum)

12557. PAS chr2-2 0220 OG M1 GPImisfoldII
   PAS_chr2-2_0220_OG_M1_misf_G3 → PAS_chr2-2_0220_OG_M1_misf_G4  (endoplasmic reticulum)

12558. PAS_chr2-2_0220_OG_M1_Survaliancecplx formation of misfoled protein_Yos9p_Hrd3p_Hrd1p_Usa1p_Der1p
   PAS_chr2-2_0220_OG_M1_misf_G4 → PAS_chr2-2_0220_OG_M1_misf_G5  (endoplasmic reticulum)

12559. PAS chr2-2 0220 OG M1 cycle accumulation
   PAS_chr2-2_0220_OG_M1_misf → PAS_chr2-2_0220_OG_M1_misf2  (endoplasmic reticulum)

12560. PAS chr2-2 0220 OG M1 cycle accumulation sec acc kar2p complex
   50 ATP + 50 H2O + PAS_chr2-2_0220_OG_M1_misf2 → 50 ADP + 50 Phosphate + 50 H+ + PAS_chr2-2_0220_OG_M1_misfolding_acc  (endoplasmic reticulum)

12561. PAS_chr2-2_0220_OG_M1_s_COPII_normal_ERGL1A_sec_Sec12p_Sar1p_Sec23p_Sec24p_Erv29p_Bet1p_Bos1p_complex Pre budding complex forming for soluble proteins
   H2O + GTP + PAS_chr2-2_0220_OG_M1 → Phosphate + H+ + GDP + PAS_chr2-2_0220_OG_M1_COP_coated  (endoplasmic reticulum)

12562. PAS_chr2-2_0220_OG_M1_s_COPII_normal_ERGL1A_sec_Sec12p_Sar1p_Shl23p_Lst1p_Erv29p_Bet1p_Bos1p_complex Pre budding complex forming for soluble proteins
   H2O + GTP + PAS_chr2-2_0220_OG_M1 → Phosphate + H+ + GDP + PAS_chr2-2_0220_OG_M1_COP_coated  (endoplasmic reticulum)

12563. PAS_chr2-2_0227 folding into c
   PAS_chr2-2_0227_peptide → PAS_chr2-2_0227_folding  (cytoplasm)

12564. PAS_chr2-2_0227 Misfolding
   PAS_chr2-2_0227_folding → PAS_chr2-2_0227_misfolding  (cytoplasm)

12565. PAS_chr2-2_0227 Misfolding
   PAS_chr2-2_0227_misfolding → PAS_chr2-2_0227_subunit  (cytoplasm)

12566. r_PAS_chr2-2_0227_subunit_degradation
   445 H2O + 445 ATP + PAS_chr2-2_0227_subunit → 445 H+ + 445 Phosphate + 15 L-Glutamine + 25 L-Glutamate + 445 ADP + 8 L-Methionine + 28 L-Serine + 14 L-Alanine + 27 L-Aspartate + 14 Glycine + 19 L-Asparagine + 15 L-Arginine + 4 L-Tryptophan + 17 L-Phenylalanine + 14 L-Lysine + 19 L-Tyrosine + 25 L-Threonine + 5 L-Cysteine + 38 L-Leucine + 5 L-Histidine + 13 L-Valine + 11 L-Proline + 28 L-Isoleucine  (cytoplasm)

12567. PAS_chr2-2_0230_Post_translation_PSTA_sec_RAC_complex
   PAS_chr2-2_0230_peptide → PAS_chr2-2_0230_translocate_1  (cytoplasm)

12568. PAS_chr2-2_0230_Post_translation_PSTA_sec_Ssa1_Ydj1_Snl1_complex
   H2O + ATP + PAS_chr2-2_0230_translocate_1 → H+ + Phosphate + ADP + PAS_chr2-2_0230_translocate_2  (cytoplasm)

12569. PAS_chr2-2_0230_Post_translation_PSTA_sec_SEC61SEC63C_complex
   PAS_chr2-2_0230_translocate_2 → PAS_chr2-2_0230_translocate_3  (cytoplasm)

12570. PAS_chr2-2_0230_OG_EROG_Pmt2p_Pmt5p_Pmt1p_Pmt6p_Pmt4p_complex ER O-glycosylation
   Dolichyl phosphate D-mannose + PAS_chr2-2_0230 → Dolichyl phosphate + PAS_chr2-2_0230_OG_M1  (endoplasmic reticulum)

12571. PAS_chr2-2_0230_OG_M1_ERNG_NG_OSTC_complex ER N-glycosylation
   2 (Glc)3(GlcNAc)2(Man)9(PP-Dol)1 + PAS_chr2-2_0230_OG_M1 → 2 Dolichyl phosphate + PAS_chr2-2_0230_OG_M1_G3M9  (endoplasmic reticulum)

12572. PAS_chr2-2_0230_OG_M1_ERNG_FLI_NG_Cwh41p_complex ER Glycan trimming I
   2 H2O + PAS_chr2-2_0230_OG_M1_G3M9 → 2 D-Glucose + PAS_chr2-2_0230_OG_M1_G2M9  (endoplasmic reticulum)

12573. PAS_chr2-2_0230_OG_M1_ERNG_FLII_NG_Rot2p_complex ER Glycan trimming II
   2 H2O + PAS_chr2-2_0230_OG_M1_G2M9 → 2 D-Glucose + PAS_chr2-2_0230_OG_M1_G1M9  (endoplasmic reticulum)

12574. PAS_chr2-2_0230_OG_M1_ERNG_FLIII_NG_Rot2p_complex ER Glycan trimming III
   2 H2O + PAS_chr2-2_0230_OG_M1_G1M9 → 2 D-Glucose + PAS_chr2-2_0230_OG_M1_M9  (endoplasmic reticulum)

12575. PAS_chr2-2_0230_OG_M1_ERNG_FLIV_NG_Mns1p_complex ER demanosylation I
   2 H2O + PAS_chr2-2_0230_OG_M1_M9 → 2 D-Mannose + PAS_chr2-2_0230_OG_M1_M8  (endoplasmic reticulum)

12576. PAS_chr2-2_0230_OG_M1_M8_COPII_TransM_ERGL1B_sec_Sec12p_Sar1p_Sec23p_Sec24p_Bet1p_Bos1p_complex Pre budding complex forming for soluble proteins
   H2O + GTP + PAS_chr2-2_0230_OG_M1_M8 → Phosphate + H+ + GDP + PAS_chr2-2_0230_OG_M1_M8_COP_coated  (endoplasmic reticulum)

12577. PAS_chr2-2_0230_OG_M1_M8_COPII_TransM_ERGL1B_sec_Sec12p_Sar1p_Shl23p_Lst1p_Bet1p_Bos1p_complex Pre budding complex forming for soluble proteins
   H2O + GTP + PAS_chr2-2_0230_OG_M1_M8 → Phosphate + H+ + GDP + PAS_chr2-2_0230_OG_M1_M8_COP_coated  (endoplasmic reticulum)

12578. PAS chr2-2 0230 OG M1 M9 ERAD misfold sec Kar2p complex
   25 ATP + 25 H2O + PAS_chr2-2_0230_OG_M1_M9 → 25 ADP + 25 Phosphate + 25 H+ + PAS_chr2-2_0230_OG_M1_M9_misf  (endoplasmic reticulum)

12579. PAS chr2-2 0230 OG M1 M9 ERAD2B
   PAS_chr2-2_0230_OG_M1_M9_misf → PAS_chr2-2_0230_OG_M1_M9_misf_G1  (endoplasmic reticulum)

12580. PAS_chr2-2_0230_OG_M1_M9_ER demanosylation_s_ERAD3A_sec_Mns1p_complex
   2 H2O + PAS_chr2-2_0230_OG_M1_M9_misf_G1 → 2 D-Mannose + PAS_chr2-2_0230_OG_M1_M9_misf_G2  (endoplasmic reticulum)

12581. PAS_chr2-2_0230_OG_M1_M9_ERNG_FL_NG_Htm1p_Pdi1P complex ER demanosylation
   2 H2O + PAS_chr2-2_0230_OG_M1_M9_misf_G2 → 2 D-Mannose + PAS_chr2-2_0230_OG_M1_M9_misf_G3  (endoplasmic reticulum)

12582. PAS chr2-2 0230 OG M1 M9 GPImisfoldII
   PAS_chr2-2_0230_OG_M1_M9_misf_G3 → PAS_chr2-2_0230_OG_M1_M9_misf_G4  (endoplasmic reticulum)

12583. PAS chr2-2 0230 OG M1 M9 sec Ubc6p Ubc7p Hrd1p Hrd3p Der1p complex
   PAS_chr2-2_0230_OG_M1_M9_misf_G4 → PAS_chr2-2_0230_OG_M1_M9_misf_G5  (endoplasmic reticulum)

12584. PAS chr2-2 0230 OG M1 M9 ERADM2 sec Ubc6p Ubc7p Doa10p complex
   PAS_chr2-2_0230_OG_M1_M9_misf_G4 → PAS_chr2-2_0230_OG_M1_M9_misf_G5  (endoplasmic reticulum)

12585. PAS chr2-2 0230 OG M1 M9 cycle accumulation
   PAS_chr2-2_0230_OG_M1_M9_misf → PAS_chr2-2_0230_OG_M1_M9_misf2  (endoplasmic reticulum)

12586. PAS chr2-2 0230 OG M1 M9 cycle accumulation sec acc kar2p complex
   250 ATP + 250 H2O + PAS_chr2-2_0230_OG_M1_M9_misf2 → 250 ADP + 250 Phosphate + 250 H+ + PAS_chr2-2_0230_OG_M1_M9_misfolding_acc  (endoplasmic reticulum)

12587. PAS_chr2-2_0238 folding into c
   PAS_chr2-2_0238_peptide → PAS_chr2-2_0238_folding  (cytoplasm)

12588. PAS_chr2-2_0238 Misfolding
   PAS_chr2-2_0238_folding → PAS_chr2-2_0238_misfolding  (cytoplasm)

12589. PAS_chr2-2_0238 Misfolding
   PAS_chr2-2_0238_misfolding → PAS_chr2-2_0238_subunit  (cytoplasm)

12590. r_PAS_chr2-2_0238_subunit_degradation
   925 H2O + 925 ATP + PAS_chr2-2_0238_subunit → 925 H+ + 925 Phosphate + 34 L-Glutamine + 64 L-Glutamate + 925 ADP + 14 L-Methionine + 38 L-Serine + 38 L-Alanine + 43 L-Aspartate + 44 Glycine + 29 L-Asparagine + 42 L-Arginine + 13 L-Tryptophan + 44 L-Phenylalanine + 58 L-Lysine + 22 L-Tyrosine + 30 L-Threonine + 10 L-Cysteine + 64 L-Leucine + 16 L-Histidine + 38 L-Valine + 31 L-Proline + 41 L-Isoleucine  (cytoplasm)

12591. PAS_chr2-2_0252_Post_translation_PSTA_sec_RAC_complex
   PAS_chr2-2_0252_peptide → PAS_chr2-2_0252_translocate_1  (cytoplasm)

12592. PAS_chr2-2_0252_Post_translation_PSTA_sec_Ssa1_Ydj1_Snl1_complex
   H2O + ATP + PAS_chr2-2_0252_translocate_1 → H+ + Phosphate + ADP + PAS_chr2-2_0252_translocate_2  (cytoplasm)

12593. PAS_chr2-2_0252_Post_translation_PSTA_sec_SEC61SEC63C_complex
   PAS_chr2-2_0252_translocate_2 → PAS_chr2-2_0252_translocate_3  (cytoplasm)

12594. PAS_chr2-2_0266_Post_translation_PSTA_sec_RAC_complex
   PAS_chr2-2_0266_peptide → PAS_chr2-2_0266_translocate_1  (cytoplasm)

12595. PAS_chr2-2_0266_Post_translation_PSTA_sec_Ssa1_Ydj1_Snl1_complex
   H2O + ATP + PAS_chr2-2_0266_translocate_1 → H+ + Phosphate + ADP + PAS_chr2-2_0266_translocate_2  (cytoplasm)

12596. PAS_chr2-2_0266_Post_translation_PSTA_sec_SEC61SEC63C_complex
   PAS_chr2-2_0266_translocate_2 → PAS_chr2-2_0266_translocate_3  (cytoplasm)

12597. PAS_chr2-2_0267 folding into c
   PAS_chr2-2_0267_peptide → PAS_chr2-2_0267_folding  (cytoplasm)

12598. PAS_chr2-2_0267 Misfolding
   PAS_chr2-2_0267_folding → PAS_chr2-2_0267_misfolding  (cytoplasm)

12599. PAS_chr2-2_0267 Misfolding
   PAS_chr2-2_0267_misfolding → PAS_chr2-2_0267_subunit  (cytoplasm)

12600. r_PAS_chr2-2_0267_subunit_degradation
   548 H2O + 548 ATP + PAS_chr2-2_0267_subunit → 548 H+ + 548 Phosphate + 14 L-Glutamine + 28 L-Glutamate + 548 ADP + 14 L-Methionine + 24 L-Serine + 45 L-Alanine + 23 L-Aspartate + 40 Glycine + 23 L-Asparagine + 16 L-Arginine + 11 L-Phenylalanine + 30 L-Lysine + 6 L-Tyrosine + 18 L-Threonine + 7 L-Cysteine + 32 L-Leucine + 5 L-Histidine + 38 L-Valine + 24 L-Proline + 25 L-Isoleucine  (cytoplasm)

12601. PAS_chr2-2_0286_Post_translation_PSTA_sec_RAC_complex
   PAS_chr2-2_0286_peptide → PAS_chr2-2_0286_translocate_1  (cytoplasm)

12602. PAS_chr2-2_0286_Post_translation_PSTA_sec_Ssa1_Ydj1_Snl1_complex
   H2O + ATP + PAS_chr2-2_0286_translocate_1 → H+ + Phosphate + ADP + PAS_chr2-2_0286_translocate_2  (cytoplasm)

12603. PAS_chr2-2_0286_Post_translation_PSTA_sec_SEC61SEC63C_complex
   PAS_chr2-2_0286_translocate_2 → PAS_chr2-2_0286_translocate_3  (cytoplasm)

12604. PAS_chr2-2_0286_ERNG_NG_OSTC_complex ER N-glycosylation
   (Glc)3(GlcNAc)2(Man)9(PP-Dol)1 + PAS_chr2-2_0286 → Dolichyl phosphate + PAS_chr2-2_0286_G3M9  (endoplasmic reticulum)

12605. PAS_chr2-2_0286_ERNG_FLI_NG_Cwh41p_complex ER Glycan trimming I
   H2O + PAS_chr2-2_0286_G3M9 → D-Glucose + PAS_chr2-2_0286_G2M9  (endoplasmic reticulum)

12606. PAS_chr2-2_0286_ERNG_FLII_NG_Rot2p_complex ER Glycan trimming II
   H2O + PAS_chr2-2_0286_G2M9 → D-Glucose + PAS_chr2-2_0286_G1M9  (endoplasmic reticulum)

12607. PAS_chr2-2_0286_ERNG_FLIII_NG_Rot2p_complex ER Glycan trimming III
   H2O + PAS_chr2-2_0286_G1M9 → D-Glucose + PAS_chr2-2_0286_M9  (endoplasmic reticulum)

12608. PAS_chr2-2_0286_ERNG_FLIV_NG_Mns1p_complex ER demanosylation I
   H2O + PAS_chr2-2_0286_M9 → D-Mannose + PAS_chr2-2_0286_M8  (endoplasmic reticulum)

12609. PAS_chr2-2_0286_M8_s_COPII_normal_ERGL1A_sec_Sec12p_Sar1p_Sec23p_Sec24p_Erv29p_Bet1p_Bos1p_complex Pre budding complex forming for soluble proteins
   H2O + GTP + PAS_chr2-2_0286_M8 → Phosphate + H+ + GDP + PAS_chr2-2_0286_M8_COP_coated  (endoplasmic reticulum)

12610. PAS_chr2-2_0286_M8_s_COPII_normal_ERGL1A_sec_Sec12p_Sar1p_Shl23p_Lst1p_Erv29p_Bet1p_Bos1p_complex Pre budding complex forming for soluble proteins
   H2O + GTP + PAS_chr2-2_0286_M8 → Phosphate + H+ + GDP + PAS_chr2-2_0286_M8_COP_coated  (endoplasmic reticulum)

12611. PAS chr2-2 0286 M9 ERAD misfold sec Kar2p complex
   19 ATP + 19 H2O + PAS_chr2-2_0286_M9 → 19 ADP + 19 Phosphate + 19 H+ + PAS_chr2-2_0286_M9_misf  (endoplasmic reticulum)

12612. PAS chr2-2 0286 M9 ERAD2B
   PAS_chr2-2_0286_M9_misf → PAS_chr2-2_0286_M9_misf_G1  (endoplasmic reticulum)

12613. PAS_chr2-2_0286_M9_ER demanosylation_s_ERAD3A_sec_Mns1p_complex
   H2O + PAS_chr2-2_0286_M9_misf_G1 → D-Mannose + PAS_chr2-2_0286_M9_misf_G2  (endoplasmic reticulum)

12614. PAS_chr2-2_0286_M9_ERNG_FL_NG_Htm1p_Pdi1P complex ER demanosylation
   H2O + PAS_chr2-2_0286_M9_misf_G2 → D-Mannose + PAS_chr2-2_0286_M9_misf_G3  (endoplasmic reticulum)

12615. PAS chr2-2 0286 M9 GPImisfoldII
   PAS_chr2-2_0286_M9_misf_G3 → PAS_chr2-2_0286_M9_misf_G4  (endoplasmic reticulum)

12616. PAS_chr2-2_0286_M9_Survaliancecplx formation of misfoled protein_Yos9p_Hrd3p_Hrd1p_Usa1p_Der1p
   PAS_chr2-2_0286_M9_misf_G4 → PAS_chr2-2_0286_M9_misf_G5  (endoplasmic reticulum)

12617. PAS chr2-2 0286 M9 cycle accumulation
   PAS_chr2-2_0286_M9_misf → PAS_chr2-2_0286_M9_misf2  (endoplasmic reticulum)

12618. PAS chr2-2 0286 M9 cycle accumulation sec acc kar2p complex
   190 ATP + 190 H2O + PAS_chr2-2_0286_M9_misf2 → 190 ADP + 190 Phosphate + 190 H+ + PAS_chr2-2_0286_M9_misfolding_acc  (endoplasmic reticulum)

12619. PAS_chr2-2_0288 folding into c
   PAS_chr2-2_0288_peptide → PAS_chr2-2_0288_folding  (cytoplasm)

12620. PAS_chr2-2_0288 Misfolding
   PAS_chr2-2_0288_folding → PAS_chr2-2_0288_misfolding  (cytoplasm)

12621. PAS_chr2-2_0288 Misfolding
   PAS_chr2-2_0288_misfolding → PAS_chr2-2_0288_subunit  (cytoplasm)

12622. r_PAS_chr2-2_0288_subunit_degradation
   425 H2O + 425 ATP + PAS_chr2-2_0288_subunit → 425 H+ + 425 Phosphate + 5 L-Glutamine + 21 L-Glutamate + 425 ADP + 8 L-Methionine + 19 L-Serine + 33 L-Alanine + 21 L-Aspartate + 28 Glycine + 14 L-Asparagine + 10 L-Arginine + 4 L-Tryptophan + 12 L-Phenylalanine + 20 L-Lysine + 10 L-Tyrosine + 17 L-Threonine + 3 L-Cysteine + 31 L-Leucine + 9 L-Histidine + 23 L-Valine + 18 L-Proline + 22 L-Isoleucine  (cytoplasm)

12623. PAS_chr2-2_0290_Post_translation_PSTA_sec_RAC_complex
   PAS_chr2-2_0290_peptide → PAS_chr2-2_0290_translocate_1  (cytoplasm)

12624. PAS_chr2-2_0290_Post_translation_PSTA_sec_Ssa1_Ydj1_Snl1_complex
   H2O + ATP + PAS_chr2-2_0290_translocate_1 → H+ + Phosphate + ADP + PAS_chr2-2_0290_translocate_2  (cytoplasm)

12625. PAS_chr2-2_0290_Post_translation_PSTA_sec_SEC61SEC63C_complex
   PAS_chr2-2_0290_translocate_2 → PAS_chr2-2_0290_translocate_3  (cytoplasm)

12626. PAS_chr2-2_0290_ERNG_NG_OSTC_complex ER N-glycosylation
   (Glc)3(GlcNAc)2(Man)9(PP-Dol)1 + PAS_chr2-2_0290 → Dolichyl phosphate + PAS_chr2-2_0290_G3M9  (endoplasmic reticulum)

12627. PAS_chr2-2_0290_ERNG_FLI_NG_Cwh41p_complex ER Glycan trimming I
   H2O + PAS_chr2-2_0290_G3M9 → D-Glucose + PAS_chr2-2_0290_G2M9  (endoplasmic reticulum)

12628. PAS_chr2-2_0290_ERNG_FLII_NG_Rot2p_complex ER Glycan trimming II
   H2O + PAS_chr2-2_0290_G2M9 → D-Glucose + PAS_chr2-2_0290_G1M9  (endoplasmic reticulum)

12629. PAS_chr2-2_0290_ERNG_FLIII_NG_Rot2p_complex ER Glycan trimming III
   H2O + PAS_chr2-2_0290_G1M9 → D-Glucose + PAS_chr2-2_0290_M9  (endoplasmic reticulum)

12630. PAS_chr2-2_0290_ERNG_FLIV_NG_Mns1p_complex ER demanosylation I
   H2O + PAS_chr2-2_0290_M9 → D-Mannose + PAS_chr2-2_0290_M8  (endoplasmic reticulum)

12631. PAS_chr2-2_0290_M8_s_COPII_normal_ERGL1A_sec_Sec12p_Sar1p_Sec23p_Sec24p_Erv29p_Bet1p_Bos1p_complex Pre budding complex forming for soluble proteins
   H2O + GTP + PAS_chr2-2_0290_M8 → Phosphate + H+ + GDP + PAS_chr2-2_0290_M8_COP_coated  (endoplasmic reticulum)

12632. PAS_chr2-2_0290_M8_s_COPII_normal_ERGL1A_sec_Sec12p_Sar1p_Shl23p_Lst1p_Erv29p_Bet1p_Bos1p_complex Pre budding complex forming for soluble proteins
   H2O + GTP + PAS_chr2-2_0290_M8 → Phosphate + H+ + GDP + PAS_chr2-2_0290_M8_COP_coated  (endoplasmic reticulum)

12633. PAS chr2-2 0290 M9 ERAD misfold sec Kar2p complex
   7 ATP + 7 H2O + PAS_chr2-2_0290_M9 → 7 ADP + 7 Phosphate + 7 H+ + PAS_chr2-2_0290_M9_misf  (endoplasmic reticulum)

12634. PAS chr2-2 0290 M9 ERAD2B
   PAS_chr2-2_0290_M9_misf → PAS_chr2-2_0290_M9_misf_G1  (endoplasmic reticulum)

12635. PAS_chr2-2_0290_M9_ER demanosylation_s_ERAD3A_sec_Mns1p_complex
   H2O + PAS_chr2-2_0290_M9_misf_G1 → D-Mannose + PAS_chr2-2_0290_M9_misf_G2  (endoplasmic reticulum)

12636. PAS_chr2-2_0290_M9_ERNG_FL_NG_Htm1p_Pdi1P complex ER demanosylation
   H2O + PAS_chr2-2_0290_M9_misf_G2 → D-Mannose + PAS_chr2-2_0290_M9_misf_G3  (endoplasmic reticulum)

12637. PAS chr2-2 0290 M9 GPImisfoldII
   PAS_chr2-2_0290_M9_misf_G3 → PAS_chr2-2_0290_M9_misf_G4  (endoplasmic reticulum)

12638. PAS_chr2-2_0290_M9_Survaliancecplx formation of misfoled protein_Yos9p_Hrd3p_Hrd1p_Usa1p_Der1p
   PAS_chr2-2_0290_M9_misf_G4 → PAS_chr2-2_0290_M9_misf_G5  (endoplasmic reticulum)

12639. PAS chr2-2 0290 M9 cycle accumulation
   PAS_chr2-2_0290_M9_misf → PAS_chr2-2_0290_M9_misf2  (endoplasmic reticulum)

12640. PAS chr2-2 0290 M9 cycle accumulation sec acc kar2p complex
   70 ATP + 70 H2O + PAS_chr2-2_0290_M9_misf2 → 70 ADP + 70 Phosphate + 70 H+ + PAS_chr2-2_0290_M9_misfolding_acc  (endoplasmic reticulum)

12641. PAS_chr2-2_0293_Post_translation_PSTA_sec_RAC_complex
   PAS_chr2-2_0293_peptide → PAS_chr2-2_0293_translocate_1  (cytoplasm)

12642. PAS_chr2-2_0293_Post_translation_PSTA_sec_Ssa1_Ydj1_Snl1_complex
   H2O + ATP + PAS_chr2-2_0293_translocate_1 → H+ + Phosphate + ADP + PAS_chr2-2_0293_translocate_2  (cytoplasm)

12643. PAS_chr2-2_0293_Post_translation_PSTA_sec_SEC61SEC63C_complex
   PAS_chr2-2_0293_translocate_2 → PAS_chr2-2_0293_translocate_3  (cytoplasm)

12644. PAS_chr2-2_0293_OG_EROG_Pmt2p_Pmt5p_Pmt1p_Pmt6p_Pmt4p_complex ER O-glycosylation
   Dolichyl phosphate D-mannose + PAS_chr2-2_0293 → Dolichyl phosphate + PAS_chr2-2_0293_OG_M1  (endoplasmic reticulum)

12645. PAS chr2-2 0293 OG M1 ERAD misfold sec Kar2p complex
   7 ATP + 7 H2O + PAS_chr2-2_0293_OG_M1 → 7 ADP + 7 Phosphate + 7 H+ + PAS_chr2-2_0293_OG_M1_misf  (endoplasmic reticulum)

12646. PAS chr2-2 0293 OG M1 ERAD2B
   PAS_chr2-2_0293_OG_M1_misf → PAS_chr2-2_0293_OG_M1_misf_G1  (endoplasmic reticulum)

12647. PAS_chr2-2_0293_OG_M1_ER no real function3
   PAS_chr2-2_0293_OG_M1_misf_G1 → PAS_chr2-2_0293_OG_M1_misf_G2  (endoplasmic reticulum)

12648. PAS_chr2-2_0293_OG_M1_ER no real function4
   PAS_chr2-2_0293_OG_M1_misf_G2 → PAS_chr2-2_0293_OG_M1_misf_G3  (endoplasmic reticulum)

12649. PAS chr2-2 0293 OG M1 GPImisfoldII
   PAS_chr2-2_0293_OG_M1_misf_G3 → PAS_chr2-2_0293_OG_M1_misf_G4  (endoplasmic reticulum)

12650. PAS_chr2-2_0293_OG_M1_Survaliancecplx formation of misfoled protein_Yos9p_Hrd3p_Hrd1p_Usa1p_Der1p
   PAS_chr2-2_0293_OG_M1_misf_G4 → PAS_chr2-2_0293_OG_M1_misf_G5  (endoplasmic reticulum)

12651. PAS chr2-2 0293 OG M1 cycle accumulation
   PAS_chr2-2_0293_OG_M1_misf → PAS_chr2-2_0293_OG_M1_misf2  (endoplasmic reticulum)

12652. PAS chr2-2 0293 OG M1 cycle accumulation sec acc kar2p complex
   70 ATP + 70 H2O + PAS_chr2-2_0293_OG_M1_misf2 → 70 ADP + 70 Phosphate + 70 H+ + PAS_chr2-2_0293_OG_M1_misfolding_acc  (endoplasmic reticulum)

12653. PAS_chr2-2_0293_OG_M1_s_COPII_normal_ERGL1A_sec_Sec12p_Sar1p_Sec23p_Sec24p_Erv29p_Bet1p_Bos1p_complex Pre budding complex forming for soluble proteins
   H2O + GTP + PAS_chr2-2_0293_OG_M1 → Phosphate + H+ + GDP + PAS_chr2-2_0293_OG_M1_COP_coated  (endoplasmic reticulum)

12654. PAS_chr2-2_0293_OG_M1_s_COPII_normal_ERGL1A_sec_Sec12p_Sar1p_Shl23p_Lst1p_Erv29p_Bet1p_Bos1p_complex Pre budding complex forming for soluble proteins
   H2O + GTP + PAS_chr2-2_0293_OG_M1 → Phosphate + H+ + GDP + PAS_chr2-2_0293_OG_M1_COP_coated  (endoplasmic reticulum)

12655. PAS_chr2-2_0302 folding into c
   PAS_chr2-2_0302_peptide → PAS_chr2-2_0302_folding  (cytoplasm)

12656. PAS_chr2-2_0302 Misfolding
   PAS_chr2-2_0302_folding → PAS_chr2-2_0302_misfolding  (cytoplasm)

12657. PAS_chr2-2_0302 Misfolding
   PAS_chr2-2_0302_misfolding → PAS_chr2-2_0302_subunit  (cytoplasm)

12658. r_PAS_chr2-2_0302_subunit_degradation
   1007 H2O + 1007 ATP + PAS_chr2-2_0302_subunit → 1007 H+ + 1007 Phosphate + 26 L-Glutamine + 53 L-Glutamate + 1007 ADP + 10 L-Methionine + 70 L-Serine + 42 L-Alanine + 45 L-Aspartate + 46 Glycine + 43 L-Asparagine + 35 L-Arginine + 3 L-Tryptophan + 36 L-Phenylalanine + 47 L-Lysine + 20 L-Tyrosine + 46 L-Threonine + 7 L-Cysteine + 69 L-Leucine + 24 L-Histidine + 57 L-Valine + 31 L-Proline + 66 L-Isoleucine  (cytoplasm)

12659. PAS_chr2-2_0309 folding into c
   PAS_chr2-2_0309_peptide → PAS_chr2-2_0309_folding  (cytoplasm)

12660. PAS_chr2-2_0309 Misfolding
   PAS_chr2-2_0309_folding → PAS_chr2-2_0309_misfolding  (cytoplasm)

12661. PAS_chr2-2_0309 Misfolding
   PAS_chr2-2_0309_misfolding → PAS_chr2-2_0309_subunit  (cytoplasm)

12662. r_PAS_chr2-2_0309_subunit_degradation
   188 H2O + 188 ATP + PAS_chr2-2_0309_subunit → 188 H+ + 188 Phosphate + 3 L-Glutamine + 7 L-Glutamate + 188 ADP + 5 L-Methionine + 16 L-Serine + 6 L-Alanine + 15 L-Aspartate + 9 Glycine + 8 L-Asparagine + 5 L-Arginine + L-Tryptophan + 7 L-Phenylalanine + 10 L-Lysine + 7 L-Tyrosine + 9 L-Threonine + L-Cysteine + 15 L-Leucine + 9 L-Valine + 4 L-Proline + 9 L-Isoleucine  (cytoplasm)

12663. PAS_chr2-2_0311 folding into c
   PAS_chr2-2_0311_peptide → PAS_chr2-2_0311_folding  (cytoplasm)

12664. PAS_chr2-2_0311 Misfolding
   PAS_chr2-2_0311_folding → PAS_chr2-2_0311_misfolding  (cytoplasm)

12665. PAS_chr2-2_0311 Misfolding
   PAS_chr2-2_0311_misfolding → PAS_chr2-2_0311_subunit  (cytoplasm)

12666. r_PAS_chr2-2_0311_subunit_degradation
   221 H2O + 221 ATP + PAS_chr2-2_0311_subunit → 221 H+ + 221 Phosphate + 6 L-Glutamine + 13 L-Glutamate + 221 ADP + 4 L-Methionine + 5 L-Serine + 2 L-Alanine + 10 L-Aspartate + 13 Glycine + 12 L-Asparagine + 8 L-Arginine + 2 L-Tryptophan + 7 L-Phenylalanine + 9 L-Lysine + 8 L-Tyrosine + 10 L-Threonine + 7 L-Cysteine + 13 L-Leucine + 6 L-Histidine + 12 L-Valine + 13 L-Proline + 11 L-Isoleucine  (cytoplasm)

12667. PAS_chr2-2_0314 folding into c
   PAS_chr2-2_0314_peptide → PAS_chr2-2_0314_folding  (cytoplasm)

12668. PAS_chr2-2_0314 Misfolding
   PAS_chr2-2_0314_folding → PAS_chr2-2_0314_misfolding  (cytoplasm)

12669. PAS_chr2-2_0314 Misfolding
   PAS_chr2-2_0314_misfolding → PAS_chr2-2_0314_subunit  (cytoplasm)

12670. r_PAS_chr2-2_0314_subunit_degradation
   1640 H2O + 1640 ATP + PAS_chr2-2_0314_subunit → 1640 H+ + 1640 Phosphate + 45 L-Glutamine + 87 L-Glutamate + 1640 ADP + 19 L-Methionine + 112 L-Serine + 71 L-Alanine + 76 L-Aspartate + 63 Glycine + 75 L-Asparagine + 62 L-Arginine + 10 L-Tryptophan + 49 L-Phenylalanine + 91 L-Lysine + 37 L-Tyrosine + 59 L-Threonine + 12 L-Cysteine + 148 L-Leucine + 33 L-Histidine + 74 L-Valine + 57 L-Proline + 83 L-Isoleucine  (cytoplasm)

12671. PAS_chr2-2_0317 folding into c
   PAS_chr2-2_0317_peptide → PAS_chr2-2_0317_folding  (cytoplasm)

12672. PAS_chr2-2_0317 Misfolding
   PAS_chr2-2_0317_folding → PAS_chr2-2_0317_misfolding  (cytoplasm)

12673. PAS_chr2-2_0317 Misfolding
   PAS_chr2-2_0317_misfolding → PAS_chr2-2_0317_subunit  (cytoplasm)